272563.120.PATRIC.KEGGprot.bhi (csbl/cdifficile_diet_interactions): Lipopolysaccharide biosynthesis
Organism: an organism or community that the file does not name
4 reactions and 4 genes.
The model file names no subsystems; reactions are grouped by the subsystem or pathway that their identifiers have in BiGG, VMH, KEGG or MetaCyc, so a group may be only a fragment of its pathway.
Gene identifiers with a prefix, such as era:ERE_05920, appear to be sequence matches in KEGG and can belong to other species.

- 3-Deoxy-D-manno-octulosonate8-phosphate + H2O => KDO + Phosphate in the cytosol. 3-Deoxy-Manno-Octulosonate-8-Phosphatase (EC 3.1.3.45), encoded by era:ERE_05920.
- CTP + KDO => CMP-KDO + PPi + H+ in the cytosol. CTP:3-deoxy-D-manno-octulosonate cytidylyltransferase (EC 2.7.7.38), encoded by cmed:FE773_05215.
- UDP-2,3-bis(3-hydroxytetradecanoyl)glucosamine + Lipid X <=> Lipid A disaccharide + UDP in the cytosol. Udp-2,3-Bis(3-Hydroxytetradecanoyl)Glucosamine:2,3-Bis-(3-Hydroxytetradecanoyl)-Alpha-D-Glucosaminyl-1-Phosphate 2,3-Bis(3-Hydroxytetradecanoyl)-Glucosaminyltransferase (EC 2.4.1.182), encoded by bacc:BRDCF_p905.
- kdo2-lipid a + ACP <=> Lauroyl-KDO2-lipid IV(A) + Myristoyl-ACP in the cytosol. Endotoxin Synthesis (myristoyl transferase) (EC 2.3.1.-), encoded by btrh:F543_17070.